# Purine metabolism - Agrobacterium tumefaciens Ach5
KEGG pathway atf00230
Organism: Agrobacterium tumefaciens Ach5 (Prokaryotes > Bacteria > Alphaproteobacteria > Agrobacterium)
Genes are placed on KEGG's reference pathway by orthology. The organism may not use every step.
Class: Metabolism > Nucleotide metabolism

De novo purine biosynthesis, PRPP + glutamine => IMP (module M00048, complete in this genome):
1) 5-Phospho-alpha-D-ribose 1-diphosphate + L-Glutamine => 5-Phosphoribosylamine. 5-Phosphoribosylamine + Diphosphate + L-Glutamate <=> L-Glutamine + 5-Phospho-alpha-D-ribose 1-diphosphate + H2O (R01072, EC 2.4.2.14). Catalysed by amidophosphoribosyltransferase: purF (Ach5_09940).
2) 5-Phosphoribosylamine => 5'-Phosphoribosylglycinamide. ATP + 5-Phosphoribosylamine + Glycine <=> ADP + Orthophosphate + 5'-Phosphoribosylglycinamide (R04144, EC 6.3.4.13). Catalysed by phosphoribosylamine---glycine ligase: purD (Ach5_05670).
3) 5'-Phosphoribosylglycinamide => 5'-Phosphoribosyl-N-formylglycinamide. 10-Formyltetrahydrofolate + 5'-Phosphoribosylglycinamide <=> Tetrahydrofolate + 5'-Phosphoribosyl-N-formylglycinamide (R04325, EC 2.1.2.2). Catalysed by phosphoribosylglycinamide formyltransferase 1: purN (Ach5_10530).
4) 5'-Phosphoribosyl-N-formylglycinamide => 2-(Formamido)-N1-(5'-phosphoribosyl)acetamidine. ATP + 5'-Phosphoribosyl-N-formylglycinamide + L-Glutamine + H2O <=> ADP + Orthophosphate + 2-(Formamido)-N1-(5'-phosphoribosyl)acetamidine + L-Glutamate (R04463, EC 6.3.5.3). Catalysed by phosphoribosylformylglycinamidine synthase subunit PurS: purS (Ach5_17630); phosphoribosylformylglycinamidine synthase subunit PurQ / glutaminase: purQ (Ach5_17640); phosphoribosylformylglycinamidine synthase subunit PurL: purL (Ach5_17690).
5) 2-(Formamido)-N1-(5'-phosphoribosyl)acetamidine => Aminoimidazole ribotide. ATP + 2-(Formamido)-N1-(5'-phosphoribosyl)acetamidine <=> ADP + Orthophosphate + Aminoimidazole ribotide (R04208, EC 6.3.3.1). Catalysed by phosphoribosylformylglycinamidine cyclo-ligase: garS (Ach5_10540).
6) Aminoimidazole ribotide => 5-Carboxyamino-1-(5-phospho-D-ribosyl)imidazole. ATP + Aminoimidazole ribotide + HCO3- <=> ADP + Orthophosphate + 5-Carboxyamino-1-(5-phospho-D-ribosyl)imidazole (R07404, EC 6.3.4.18). Catalysed by 5-(carboxyamino)imidazole ribonucleotide synthase: purK (Ach5_35470).
7) 5-Carboxyamino-1-(5-phospho-D-ribosyl)imidazole <=> 1-(5-Phospho-D-ribosyl)-5-amino-4-imidazolecarboxylate (R07405, EC 5.4.99.18). Catalysed by 5-(carboxyamino)imidazole ribonucleotide mutase: purE (Ach5_35460).
8) 1-(5-Phospho-D-ribosyl)-5-amino-4-imidazolecarboxylate <=> 1-(5'-Phosphoribosyl)-5-amino-4-(N-succinocarboxamide)-imidazole. ATP + 1-(5-Phospho-D-ribosyl)-5-amino-4-imidazolecarboxylate + L-Aspartate <=> ADP + Orthophosphate + 1-(5'-Phosphoribosyl)-5-amino-4-(N-succinocarboxamide)-imidazole (R04591, EC 6.3.2.6). Catalysed by phosphoribosylaminoimidazole-succinocarboxamide synthase: purC (Ach5_24350), purC (Ach5_17620).
9) 1-(5'-Phosphoribosyl)-5-amino-4-(N-succinocarboxamide)-imidazole <=> 1-(5'-Phosphoribosyl)-5-amino-4-imidazolecarboxamide. 1-(5'-Phosphoribosyl)-5-amino-4-(N-succinocarboxamide)-imidazole <=> Fumarate + 1-(5'-Phosphoribosyl)-5-amino-4-imidazolecarboxamide (R04559, EC 4.3.2.2). Catalysed by adenylosuccinate lyase: purB (Ach5_17600).
10) 1-(5'-Phosphoribosyl)-5-amino-4-imidazolecarboxamide => 1-(5'-Phosphoribosyl)-5-formamido-4-imidazolecarboxamide. 10-Formyltetrahydrofolate + 1-(5'-Phosphoribosyl)-5-amino-4-imidazolecarboxamide <=> Tetrahydrofolate + 1-(5'-Phosphoribosyl)-5-formamido-4-imidazolecarboxamide (R04560, EC 2.1.2.3). Catalysed by phosphoribosylaminoimidazolecarboxamide formyltransferase / IMP cyclohydrolase: purH (Ach5_27060).
11) 1-(5'-Phosphoribosyl)-5-formamido-4-imidazolecarboxamide <=> IMP. IMP + H2O <=> 1-(5'-Phosphoribosyl)-5-formamido-4-imidazolecarboxamide (R01127, EC 3.5.4.10). Catalysed by phosphoribosylaminoimidazolecarboxamide formyltransferase / IMP cyclohydrolase: purH.

Adenine ribonucleotide degradation, AMP => Urate (module M00958, complete in this genome):
1) AMP => IMP. Reaction R00181. No gene is listed for this step.
2) IMP => Inosine. IMP + H2O <=> Inosine + Orthophosphate (R01126, EC 3.1.3.5). Catalysed by 5'/3'-nucleotidase: surE (Ach5_16310); 5'-nucleotidase / UDP-sugar diphosphatase: Ach5_35620.
3) From the substrate of step 1: AMP => Adenosine. AMP + H2O <=> Adenosine + Orthophosphate (R00183, EC 3.1.3.5). Catalysed by 5'/3'-nucleotidase: surE; 5'-nucleotidase / UDP-sugar diphosphatase: Ach5_35620.
4) Adenosine => Inosine. Adenosine + H2O <=> Inosine + Ammonia (R01560, EC 3.5.4.4). Catalysed by adenosine deaminase: add (Ach5_01220); purine-nucleoside/S-methyl-5'-thioadenosine phosphorylase / adenosine deaminase: Ach5_20920.
5) Inosine <=> Hypoxanthine. Inosine + Orthophosphate <=> Hypoxanthine + alpha-D-Ribose 1-phosphate (R01863, EC 2.4.2.1). Catalysed by purine-nucleoside phosphorylase: deoD (Ach5_01170); purine-nucleoside/S-methyl-5'-thioadenosine phosphorylase / adenosine deaminase: Ach5_20920.
6) Hypoxanthine => Xanthine. Hypoxanthine + NAD+ + H2O <=> Xanthine + NADH + H+ (R01768, EC 1.17.1.4). Catalysed by xanthine dehydrogenase YagR molybdenum-binding subunit: yagR (Ach5_39930); xanthine dehydrogenase YagS FAD-binding subunit: yagS (Ach5_39920); xanthine dehydrogenase small subunit: xdhA (Ach5_21840); xanthine dehydrogenase large subunit: xdhB (Ach5_21850); xanthine dehydrogenase YagT iron-sulfur-binding subunit: yagT (Ach5_39910).
7) Xanthine => Urate. Xanthine + NAD+ + H2O <=> Urate + NADH + H+ (R02103, EC 1.17.1.4). Catalysed by xanthine dehydrogenase YagR molybdenum-binding subunit: yagR; xanthine dehydrogenase YagS FAD-binding subunit: yagS; xanthine dehydrogenase small subunit: xdhA; xanthine dehydrogenase large subunit: xdhB; xanthine dehydrogenase YagT iron-sulfur-binding subunit: yagT.

Guanine ribonucleotide biosynthesis, IMP => GDP,GTP (module M00050, complete in this genome):
1) IMP => Xanthosine 5'-phosphate. IMP + NAD+ + H2O <=> Xanthosine 5'-phosphate + NADH + H+ (R01130, EC 1.1.1.205). Catalysed by IMP dehydrogenase: guaB (Ach5_05450).
2) Xanthosine 5'-phosphate => GMP. ATP + Xanthosine 5'-phosphate + Ammonia <=> AMP + Diphosphate + GMP (R01230, EC 6.3.5.2). Catalysed by GMP synthase (glutamine-hydrolysing): guaA (Ach5_25420), guaA (Ach5_02580). Alternatively: ATP + Xanthosine 5'-phosphate + L-Glutamine + H2O <=> AMP + Diphosphate + GMP + L-Glutamate (R01231, EC 6.3.5.2). Catalysed by GMP synthase (glutamine-hydrolysing): guaA.
3) GMP <=> GDP. ATP + GMP <=> ADP + GDP (R00332, EC 2.7.4.8). Catalysed by guanylate kinase: gmk (Ach5_10180).
4) GDP <=> GTP. ATP + GDP <=> ADP + GTP (R00330, EC 2.7.4.6). Catalysed by nucleoside-diphosphate kinase: ndk (Ach5_10350).

Adenine ribonucleotide biosynthesis, IMP => ADP,ATP (module M00049, complete in this genome):
1) IMP => N6-(1,2-Dicarboxyethyl)-AMP. GTP + IMP + L-Aspartate <=> GDP + Orthophosphate + N6-(1,2-Dicarboxyethyl)-AMP (R01135, EC 6.3.4.4). Catalysed by adenylosuccinate synthase: purA (Ach5_23150).
2) N6-(1,2-Dicarboxyethyl)-AMP => AMP. N6-(1,2-Dicarboxyethyl)-AMP <=> Fumarate + AMP (R01083, EC 4.3.2.2). Catalysed by adenylosuccinate lyase: purB.
3) AMP <=> ADP. ATP + AMP <=> 2 ADP (R00127, EC 2.7.4.3). Catalysed by adenylate kinase: adk (Ach5_18340).
4) ADP <=> ATP. ATP + NDP <=> ADP + Nucleoside triphosphate (R00331, EC 2.7.4.6). Catalysed by nucleoside-diphosphate kinase: ndk.

Deoxyribonucleotide biosynthesis, ADP/GDP/CDP/UDP => dATP/dGTP/dCTP/dUTP (module M00053, complete in this genome):
1) ADP => dADP. dADP + Thioredoxin disulfide + H2O <=> Thioredoxin + ADP (R02017, EC 1.17.4.1). Catalysed by ribonucleoside-diphosphate reductase alpha chain: nrdE (Ach5_16590), nrdE (Ach5_00610); ribonucleoside-diphosphate reductase beta chain: nrdF (Ach5_00620).
2) dADP <=> dATP. ATP + dADP <=> ADP + dATP (R01137, EC 2.7.4.6). Catalysed by nucleoside-diphosphate kinase: ndk.
3) New starting compound: GDP => dGDP. dGDP + Thioredoxin disulfide + H2O <=> GDP + Thioredoxin (R02019, EC 1.17.4.1). Catalysed by ribonucleoside-diphosphate reductase alpha chain: nrdE; ribonucleoside-diphosphate reductase beta chain: nrdF.
4) dGDP <=> dGTP. ATP + dGDP <=> ADP + dGTP (R01857, EC 2.7.4.6). Catalysed by nucleoside-diphosphate kinase: ndk.
5) New starting compound: CDP => dCDP. dCDP + Thioredoxin disulfide + H2O <=> Thioredoxin + CDP (R02024, EC 1.17.4.1). Catalysed by ribonucleoside-diphosphate reductase alpha chain: nrdE; ribonucleoside-diphosphate reductase beta chain: nrdF.
6) dCDP => dCTP. ATP + dCDP <=> ADP + dCTP (R02326, EC 2.7.4.6). Catalysed by nucleoside-diphosphate kinase: ndk.
7) New starting compound: UDP => dUDP. dUDP + Thioredoxin disulfide + H2O <=> Thioredoxin + UDP (R02018, EC 1.17.4.1). Catalysed by ribonucleoside-diphosphate reductase alpha chain: nrdE; ribonucleoside-diphosphate reductase beta chain: nrdF.
8) dUDP => dUTP. ATP + dUDP <=> ADP + dUTP (R02331, EC 2.7.4.6). Catalysed by nucleoside-diphosphate kinase: ndk.

Guanine ribonucleotide degradation, GMP => Urate (module M00959, complete in this genome):
1) GMP => Guanosine. GMP + H2O <=> Guanosine + Orthophosphate (R01227, EC 3.1.3.5). Catalysed by 5'/3'-nucleotidase: surE; 5'-nucleotidase / UDP-sugar diphosphatase: Ach5_35620.
2) Guanosine <=> Guanine. Guanosine + Orthophosphate <=> Guanine + alpha-D-Ribose 1-phosphate (R02147, EC 2.4.2.1). Catalysed by purine-nucleoside phosphorylase: deoD; purine-nucleoside/S-methyl-5'-thioadenosine phosphorylase / adenosine deaminase: Ach5_20920.
3) Guanine => Xanthine. Guanine + H2O <=> Xanthine + Ammonia (R01676, EC 3.5.4.3). Catalysed by guanine deaminase: gda (Ach5_21910).
4) Xanthine => Urate. Reaction R02103 (yagR, yagS, xdhA, xdhB, yagT), as in step 7 of module M00958.

Further reactions:
5-Hydroxyisourate => 5-Hydroxy-2-oxo-4-ureido-2,5-dihydro-1H-imidazole-5-carboxylate. 5-Hydroxyisourate + H2O <=> 5-Hydroxy-2-oxo-4-ureido-2,5-dihydro-1H-imidazole-5-carboxylate (R06601, EC 3.5.2.17). Catalysed by 5-hydroxyisourate hydrolase: Ach5_21990.
(S)-Allantoin <=> Allantoate. (S)-Allantoin + H2O <=> Allantoate (R02425, EC 3.5.2.5). Catalysed by allantoinase: allB (Ach5_49930); allantoinase: Ach5_22040.
D-Ribose 5-phosphate => 5-Phospho-alpha-D-ribose 1-diphosphate. ATP + D-Ribose 5-phosphate <=> AMP + 5-Phospho-alpha-D-ribose 1-diphosphate (R01049, EC 2.7.6.1). Catalysed by ribose-phosphate pyrophosphokinase: prsA (Ach5_20950).
1-(5'-Phosphoribosyl)-5-amino-4-imidazolecarboxamide <=> 5-Amino-4-imidazolecarboxyamide. 1-(5'-Phosphoribosyl)-5-amino-4-imidazolecarboxamide + Diphosphate <=> 5-Amino-4-imidazolecarboxyamide + 5-Phospho-alpha-D-ribose 1-diphosphate (R04378, EC 2.4.2.7). Catalysed by adenine phosphoribosyltransferase: apt (Ach5_21140).
AMP => Adenine. AMP + H2O <=> Adenine + D-Ribose 5-phosphate (R00182, EC 3.2.2.4). Catalysed by AMP nucleosidase: amn (Ach5_09280).
Adenine => Hypoxanthine. Adenine + H2O <=> Hypoxanthine + Ammonia (R01244, EC 3.5.4.2). Catalysed by adenine deaminase: adeC (Ach5_41250), adeC (Ach5_21680).
Hypoxanthine => IMP. IMP + Diphosphate <=> Hypoxanthine + 5-Phospho-alpha-D-ribose 1-diphosphate (R01132, EC 2.4.2.8). Catalysed by hypoxanthine phosphoribosyltransferase: hpt (Ach5_34510).
Adenine <=> Deoxyadenosine. Deoxyadenosine + Orthophosphate <=> Adenine + 2-Deoxy-D-ribose 1-phosphate (R02557, EC 2.4.2.1). Catalysed by purine-nucleoside phosphorylase: deoD.
dAMP <=> dADP. ATP + dAMP <=> ADP + dADP (R01547, EC 2.7.4.3). Catalysed by adenylate kinase: adk.
dAMP <=> Deoxyadenosine. dAMP + H2O <=> Deoxyadenosine + Orthophosphate (R02088, EC 3.1.3.5, 3.1.3.89). Catalysed by 5'/3'-nucleotidase: surE; 5'-nucleotidase: Ach5_09700; 5'-nucleotidase / UDP-sugar diphosphatase: Ach5_35620.
Deoxyadenosine => Deoxyinosine. Deoxyadenosine + H2O <=> Deoxyinosine + Ammonia (R02556, EC 3.5.4.4). Catalysed by adenosine deaminase: add.
Deoxyinosine <=> Hypoxanthine. Deoxyinosine + Orthophosphate <=> Hypoxanthine + 2-Deoxy-D-ribose 1-phosphate (R02748, EC 2.4.2.1). Catalysed by purine-nucleoside phosphorylase: deoD.
AMP <=> Adenine. AMP + Diphosphate <=> Adenine + 5-Phospho-alpha-D-ribose 1-diphosphate (R00190, EC 2.4.2.7). Catalysed by adenine phosphoribosyltransferase: apt.
Adenosine <=> Adenine. Adenosine + Orthophosphate <=> Adenine + alpha-D-Ribose 1-phosphate (R01561, EC 2.4.2.1). Catalysed by purine-nucleoside phosphorylase: deoD; purine-nucleoside/S-methyl-5'-thioadenosine phosphorylase / adenosine deaminase: Ach5_20920.
Xanthine => Xanthosine 5'-phosphate. Xanthosine 5'-phosphate + Diphosphate <=> Xanthine + 5-Phospho-alpha-D-ribose 1-diphosphate (R02142, EC 2.4.2.22, 2.4.2.8). Catalysed by hypoxanthine phosphoribosyltransferase: hpt; xanthine phosphoribosyltransferase: gpt (Ach5_16580).
Xanthosine 5'-phosphate => Xanthosine. Xanthosine 5'-phosphate + H2O <=> Xanthosine + Orthophosphate (R02719, EC 3.1.3.5). Catalysed by 5'/3'-nucleotidase: surE; 5'-nucleotidase / UDP-sugar diphosphatase: Ach5_35620.
Xanthosine <=> Xanthine. Xanthosine + Orthophosphate <=> Xanthine + alpha-D-Ribose 1-phosphate (R02297, EC 2.4.2.1). Catalysed by purine-nucleoside phosphorylase: deoD.
(S)-Allantoin <=> (R)(-)-Allantoin (R03925, EC 5.1.99.3). Catalysed by allantoin racemase: Ach5_29180, huy (Ach5_44270).
(S)-Ureidoglycine => (S)-Ureidoglycolate. (S)-Ureidoglycine + H2O <=> (S)-Ureidoglycolate + Ammonia (R05554, EC 3.5.3.26). Catalysed by (S)-ureidoglycine aminohydrolase: Ach5_30540.
(S)-Ureidoglycolate <=> Urea + Glyoxylate. (S)-Ureidoglycolate <=> Glyoxylate + Urea (R00776, EC 4.3.2.3). Catalysed by ureidoglycolate lyase: allA (Ach5_22000).
Urea => HCO3- + Ammonia. Urea + 2 H2O <=> HCO3- + 2 Ammonia (R13420, EC 3.5.1.5). Catalysed by urease subunit alpha: ureC (Ach5_22680); urease subunit beta: ureB (Ach5_22720); urease subunit gamma: ureA (Ach5_22740).
ATP => AMP. ATP + H2O <=> AMP + Diphosphate (R00087, EC 3.6.1.9). Catalysed by nucleoside triphosphate diphosphatase: mazG (Ach5_13180).
ATP => 3',5'-Cyclic AMP. ATP <=> 3',5'-Cyclic AMP + Diphosphate (R00089, EC 4.6.1.1). Catalysed by adenylate cyclase: cyaA (Ach5_24650), cyaA (Ach5_10630), cyaA (Ach5_37940), Ach5_46520.
3',5'-Cyclic AMP => AMP. 3',5'-Cyclic AMP + H2O <=> AMP (R00191, EC 3.1.4.53). Catalysed by 3',5'-cyclic-AMP phosphodiesterase: Ach5_03670, Ach5_47570.
Guanine => GMP. GMP + Diphosphate <=> Guanine + 5-Phospho-alpha-D-ribose 1-diphosphate (R01229, EC 2.4.2.22, 2.4.2.8). Catalysed by hypoxanthine phosphoribosyltransferase: hpt; xanthine phosphoribosyltransferase: gpt.
dGTP => dGMP. dGTP + H2O <=> dGMP + Diphosphate (R01855, EC 3.6.1.-). Catalysed by XTP/dITP diphosphohydrolase: rdgB (Ach5_03020).
dGMP <=> Deoxyguanosine. dGMP + H2O <=> Deoxyguanosine + Orthophosphate (R01968, EC 3.1.3.5, 3.1.3.89). Catalysed by 5'/3'-nucleotidase: surE; 5'-nucleotidase: Ach5_09700; 5'-nucleotidase / UDP-sugar diphosphatase: Ach5_35620.
dGMP <=> dGDP. ATP + dGMP <=> ADP + dGDP (R02090, EC 2.7.4.8). Catalysed by guanylate kinase: gmk.
N6-Succino-2-amino-2'-deoxyadenylate => dZMP. N6-Succino-2-amino-2'-deoxyadenylate <=> dZMP + Fumarate (R12851, EC 4.3.2.2). Catalysed by adenylosuccinate lyase: purB.
dZMP => dZDP. dZMP + ATP <=> dZDP + ADP (R12852, EC 2.7.4.8). Catalysed by guanylate kinase: gmk.
dZDP => dZTP. dZDP + ATP <=> dZTP + ADP (R12853, EC 2.7.4.6). Catalysed by nucleoside-diphosphate kinase: ndk.
Deoxyguanosine <=> Guanine. Deoxyguanosine + Orthophosphate <=> Guanine + 2-Deoxy-D-ribose 1-phosphate (R01969, EC 2.4.2.1). Catalysed by purine-nucleoside phosphorylase: deoD.
dGTP => Deoxyguanosine. dGTP + H2O <=> Deoxyguanosine + Triphosphate (R01856, EC 3.1.5.1). Catalysed by dGTPase: dgt (Ach5_16410).
GTP => GMP. GTP + H2O <=> GMP + Diphosphate (R00426, EC 3.6.1.9). Catalysed by nucleoside triphosphate diphosphatase: mazG.
GTP => Guanosine 3'-diphosphate 5'-triphosphate. ATP + GTP <=> AMP + Guanosine 3'-diphosphate 5'-triphosphate (R00429, EC 2.7.6.5). Catalysed by GTP diphosphokinase / guanosine-3',5'-bis(diphosphate) 3'-diphosphatase: Ach5_09480; GTP pyrophosphokinase: Ach5_46110.
Guanosine 3'-diphosphate 5'-triphosphate <=> Guanosine 3',5'-bis(diphosphate). Guanosine 3'-diphosphate 5'-triphosphate + H2O <=> Guanosine 3',5'-bis(diphosphate) + Orthophosphate (R03409, EC 3.6.1.11, 3.6.1.40). Catalysed by exopolyphosphatase / guanosine-5'-triphosphate,3'-diphosphate pyrophosphatase: Ach5_05410, ppx (Ach5_10580).
Guanosine 3',5'-bis(diphosphate) <=> GDP. Guanosine 3',5'-bis(diphosphate) + H2O <=> GDP + Diphosphate (R00336, EC 3.1.7.2). Catalysed by GTP diphosphokinase / guanosine-3',5'-bis(diphosphate) 3'-diphosphatase: Ach5_09480.
GTP => 3',5'-Cyclic GMP. GTP <=> 3',5'-Cyclic GMP + Diphosphate (R00434, EC 4.6.1.1). Catalysed by adenylate cyclase: cyaA, Ach5_46520.
IDP <=> ITP. ATP + IDP <=> ADP + ITP (R00722, EC 2.7.4.6). Catalysed by nucleoside-diphosphate kinase: ndk.
ITP => IMP. ITP + H2O <=> IMP + Diphosphate (R00720, EC 3.6.1.66). Catalysed by XTP/dITP diphosphohydrolase: rdgB; nucleoside triphosphate diphosphatase: mazG.
alpha-D-Ribose 1-phosphate <=> D-Ribose 5-phosphate (R01057, EC 5.4.2.2, 5.4.2.7). Catalysed by phosphoglucomutase: exoC (Ach5_38540); phosphopentomutase: drm (Ach5_01230).
XTP => Xanthosine 5'-phosphate. XTP + H2O <=> Xanthosine 5'-phosphate + Diphosphate (R02720, EC 3.6.1.66). Catalysed by XTP/dITP diphosphohydrolase: rdgB.
dIDP <=> dITP. ATP + dIDP <=> ADP + dITP (R03530, EC 2.7.4.6). Catalysed by nucleoside-diphosphate kinase: ndk.
dITP => 2'-Deoxyinosine 5'-phosphate. dITP + H2O <=> 2'-Deoxyinosine 5'-phosphate + Diphosphate (R03531, EC 3.6.1.66). Catalysed by XTP/dITP diphosphohydrolase: rdgB.
2',3'-Cyclic AMP => 3'-AMP. 2',3'-Cyclic AMP + H2O <=> 3'-AMP (R03537, EC 3.1.4.16). Catalysed by 2',3'-cyclic-nucleotide 2'-phosphodiesterase / 3'-nucleotidase: cpdB (Ach5_11130); 2',3'-cyclic-nucleotide 2'-phosphodiesterase: Ach5_35200.
3'-AMP => Adenosine. 3'-AMP + H2O <=> Adenosine + Orthophosphate (R01562, EC 3.1.3.6). Catalysed by 2',3'-cyclic-nucleotide 2'-phosphodiesterase / 3'-nucleotidase: cpdB; 5'/3'-nucleotidase: surE.
2',3'-Cyclic GMP => Guanosine 3'-phosphate. 2',3'-Cyclic GMP + H2O <=> Guanosine 3'-phosphate (R05135, EC 3.1.4.16). Catalysed by 2',3'-cyclic-nucleotide 2'-phosphodiesterase / 3'-nucleotidase: cpdB; 2',3'-cyclic-nucleotide 2'-phosphodiesterase: Ach5_35200.
Guanosine 3'-phosphate => Guanosine. Guanosine 3'-phosphate + H2O <=> Guanosine + Orthophosphate (R02148, EC 3.1.3.6). Catalysed by 2',3'-cyclic-nucleotide 2'-phosphodiesterase / 3'-nucleotidase: cpdB; 5'/3'-nucleotidase: surE.
Sulfate => Adenylyl sulfate. ATP + Sulfate <=> Diphosphate + Adenylyl sulfate (R00529, EC 2.7.7.4). Catalysed by sulfate adenylyltransferase subunit 1: cysN (Ach5_07340); sulfate adenylyltransferase subunit 2: cysD (Ach5_07350).

Modules complete in this genome:
De novo purine biosynthesis, PRPP + glutamine => IMP (M00048)
Adenine ribonucleotide biosynthesis, IMP => ADP,ATP (M00049)
Guanine ribonucleotide biosynthesis, IMP => GDP,GTP (M00050)
Deoxyribonucleotide biosynthesis, ADP/GDP/CDP/UDP => dATP/dGTP/dCTP/dUTP (M00053)
PRPP biosynthesis, ribose-5P => PRPP (M00005)
Guanine ribonucleotide degradation, GMP => Urate (M00959)
Adenine ribonucleotide degradation, AMP => Urate (M00958)
